# Fatty acid degradation - Vibrio sp. VB16
KEGG pathway viv00071
Organism: Vibrio sp. VB16 (Prokaryotes > Bacteria > other Gammaproteobacteria > Vibrio)
Derived from the reference map by orthology, which does not show that the pathway is active here.
Only part of this genome's gene assignments is listed here.
Class: Metabolism > Lipid metabolism

beta-Oxidation (module M00087, partly present)
(1) Palmitoyl-CoA => trans-Hexadec-2-enoyl-CoA. Reaction R01279.
(2) trans-Hexadec-2-enoyl-CoA <=> (S)-3-Hydroxyhexadecanoyl-CoA. (S)-3-Hydroxyhexadecanoyl-CoA <=> trans-Hexadec-2-enoyl-CoA + H2O (R04738, EC 4.2.1.17). Catalysed by 3-hydroxyacyl-CoA dehydrogenase / enoyl-CoA hydratase / 3-hydroxybutyryl-CoA epimerase / enoyl-CoA isomerase: fadB (IUZ65_000100).
(3) (S)-3-Hydroxyhexadecanoyl-CoA <=> 3-Oxopalmitoyl-CoA. (S)-3-Hydroxyhexadecanoyl-CoA + NAD+ <=> 3-Oxopalmitoyl-CoA + NADH + H+ (R04737, EC 1.1.1.35). Catalysed by 3-hydroxyacyl-CoA dehydrogenase / enoyl-CoA hydratase / 3-hydroxybutyryl-CoA epimerase / enoyl-CoA isomerase: fadB.
(4) 3-Oxopalmitoyl-CoA <=> Tetradecanoyl-CoA + Acetyl-CoA. Tetradecanoyl-CoA + Acetyl-CoA <=> CoA + 3-Oxopalmitoyl-CoA (R03991, EC 2.3.1.16). Catalysed by acetyl-CoA acyltransferase: fadA (IUZ65_000095), fadI (IUZ65_011810).
(5) Tetradecanoyl-CoA => trans-Tetradec-2-enoyl-CoA. Reaction R03990.
(6) trans-Tetradec-2-enoyl-CoA <=> (S)-3-Hydroxytetradecanoyl-CoA. (S)-3-Hydroxytetradecanoyl-CoA <=> trans-Tetradec-2-enoyl-CoA + H2O (R04740, EC 4.2.1.17). Catalysed by 3-hydroxyacyl-CoA dehydrogenase / enoyl-CoA hydratase / 3-hydroxybutyryl-CoA epimerase / enoyl-CoA isomerase: fadB.
(7) (S)-3-Hydroxytetradecanoyl-CoA <=> 3-Oxotetradecanoyl-CoA. (S)-3-Hydroxytetradecanoyl-CoA + NAD+ <=> 3-Oxotetradecanoyl-CoA + NADH (R04739, EC 1.1.1.35). Catalysed by 3-hydroxyacyl-CoA dehydrogenase / enoyl-CoA hydratase / 3-hydroxybutyryl-CoA epimerase / enoyl-CoA isomerase: fadB.
(8) 3-Oxotetradecanoyl-CoA <=> Lauroyl-CoA + Acetyl-CoA. Lauroyl-CoA + Acetyl-CoA <=> CoA + 3-Oxotetradecanoyl-CoA (R03858, EC 2.3.1.16). Catalysed by acetyl-CoA acyltransferase: fadA, fadI.
(9) Lauroyl-CoA => 2-trans-Dodecenoyl-CoA. Reaction R03857.
(10) 2-trans-Dodecenoyl-CoA <=> (S)-3-Hydroxydodecanoyl-CoA. (S)-3-Hydroxydodecanoyl-CoA <=> 2-trans-Dodecenoyl-CoA + H2O (R04170, EC 4.2.1.17). Catalysed by 3-hydroxyacyl-CoA dehydrogenase / enoyl-CoA hydratase / 3-hydroxybutyryl-CoA epimerase / enoyl-CoA isomerase: fadB.
(11) (S)-3-Hydroxydodecanoyl-CoA <=> 3-Oxododecanoyl-CoA. (S)-3-Hydroxydodecanoyl-CoA + NAD+ <=> 3-Oxododecanoyl-CoA + NADH + H+ (R04741, EC 1.1.1.35). Catalysed by 3-hydroxyacyl-CoA dehydrogenase / enoyl-CoA hydratase / 3-hydroxybutyryl-CoA epimerase / enoyl-CoA isomerase: fadB.
(12) 3-Oxododecanoyl-CoA <=> Decanoyl-CoA + Acetyl-CoA. Decanoyl-CoA + Acetyl-CoA <=> CoA + 3-Oxododecanoyl-CoA (R04742, EC 2.3.1.16). Catalysed by acetyl-CoA acyltransferase: fadA, fadI.
(13) Decanoyl-CoA => trans-Dec-2-enoyl-CoA. Reaction R04754.
(14) trans-Dec-2-enoyl-CoA <=> (S)-Hydroxydecanoyl-CoA. (S)-Hydroxydecanoyl-CoA <=> trans-Dec-2-enoyl-CoA + H2O (R04744, EC 4.2.1.17). Catalysed by 3-hydroxyacyl-CoA dehydrogenase / enoyl-CoA hydratase / 3-hydroxybutyryl-CoA epimerase / enoyl-CoA isomerase: fadB.
(15) (S)-Hydroxydecanoyl-CoA <=> 3-Oxodecanoyl-CoA. Reaction R04743.
(16) 3-Oxodecanoyl-CoA <=> Octanoyl-CoA + Acetyl-CoA. Octanoyl-CoA + Acetyl-CoA <=> CoA + 3-Oxodecanoyl-CoA (R03778, EC 2.3.1.16). Catalysed by acetyl-CoA acyltransferase: fadA, fadI.
(17) Octanoyl-CoA => trans-Oct-2-enoyl-CoA. Reaction R03777.
(18) trans-Oct-2-enoyl-CoA <=> (S)-3-Hydroxyoctanoyl-CoA. (S)-3-Hydroxyoctanoyl-CoA <=> trans-Oct-2-enoyl-CoA + H2O (R04746, EC 4.2.1.17). Catalysed by 3-hydroxyacyl-CoA dehydrogenase / enoyl-CoA hydratase / 3-hydroxybutyryl-CoA epimerase / enoyl-CoA isomerase: fadB.
(19) (S)-3-Hydroxyoctanoyl-CoA <=> 3-Oxooctanoyl-CoA. (S)-3-Hydroxyoctanoyl-CoA + NAD+ <=> 3-Oxooctanoyl-CoA + NADH + H+ (R04745, EC 1.1.1.35). Catalysed by 3-hydroxyacyl-CoA dehydrogenase / enoyl-CoA hydratase / 3-hydroxybutyryl-CoA epimerase / enoyl-CoA isomerase: fadB.
(20) 3-Oxooctanoyl-CoA <=> Hexanoyl-CoA + Acetyl-CoA. Hexanoyl-CoA + Acetyl-CoA <=> CoA + 3-Oxooctanoyl-CoA (R04747, EC 2.3.1.16). Catalysed by acetyl-CoA acyltransferase: fadA, fadI.
(21) Hexanoyl-CoA => trans-Hex-2-enoyl-CoA. Reaction R04751.
(22) trans-Hex-2-enoyl-CoA <=> (S)-Hydroxyhexanoyl-CoA. (S)-Hydroxyhexanoyl-CoA <=> trans-Hex-2-enoyl-CoA + H2O (R04749, EC 4.2.1.17). Catalysed by 3-hydroxyacyl-CoA dehydrogenase / enoyl-CoA hydratase / 3-hydroxybutyryl-CoA epimerase / enoyl-CoA isomerase: fadB.
(23) (S)-Hydroxyhexanoyl-CoA <=> 3-Oxohexanoyl-CoA. (S)-Hydroxyhexanoyl-CoA + NAD+ <=> 3-Oxohexanoyl-CoA + NADH + H+ (R04748, EC 1.1.1.35). Catalysed by 3-hydroxyacyl-CoA dehydrogenase / enoyl-CoA hydratase / 3-hydroxybutyryl-CoA epimerase / enoyl-CoA isomerase: fadB.
(24) 3-Oxohexanoyl-CoA <=> Butanoyl-CoA + Acetyl-CoA. Acetyl-CoA + Butanoyl-CoA <=> CoA + 3-Oxohexanoyl-CoA (R01177, EC 2.3.1.16). Catalysed by acetyl-CoA acyltransferase: fadA, fadI.
(25) Butanoyl-CoA => Crotonoyl-CoA. Reaction R01175.
(26) Crotonoyl-CoA <=> (S)-3-Hydroxybutanoyl-CoA. (S)-3-Hydroxybutanoyl-CoA <=> Crotonoyl-CoA + H2O (R03026, EC 4.2.1.17). Catalysed by 3-hydroxyacyl-CoA dehydrogenase / enoyl-CoA hydratase / 3-hydroxybutyryl-CoA epimerase / enoyl-CoA isomerase: fadB.
(27) (S)-3-Hydroxybutanoyl-CoA <=> Acetoacetyl-CoA. (S)-3-Hydroxybutanoyl-CoA + NAD+ <=> Acetoacetyl-CoA + NADH + H+ (R01975, EC 1.1.1.35). Catalysed by 3-hydroxyacyl-CoA dehydrogenase / enoyl-CoA hydratase / 3-hydroxybutyryl-CoA epimerase / enoyl-CoA isomerase: fadB.
(28) Acetoacetyl-CoA <=> Acetyl-CoA. 2 Acetyl-CoA <=> CoA + Acetoacetyl-CoA (R00238, EC 2.3.1.16). Catalysed by acetyl-CoA acyltransferase: fadA, fadI.

Further reactions
(S)-3-Hydroxybutanoyl-CoA <=> (R)-3-Hydroxybutanoyl-CoA (R03276, EC 5.1.2.3). Catalysed by 3-hydroxyacyl-CoA dehydrogenase / enoyl-CoA hydratase / 3-hydroxybutyryl-CoA epimerase / enoyl-CoA isomerase: fadB.
cis,cis-3,6-Dodecadienoyl-CoA <=> trans,cis-Lauro-2,6-dienoyl-CoA (R04756, EC 5.3.3.8). Catalysed by 3-hydroxyacyl-CoA dehydrogenase / enoyl-CoA hydratase / 3-hydroxybutyryl-CoA epimerase / enoyl-CoA isomerase: fadB.
Primary alcohol <=> Aldehyde. Primary alcohol + NAD+ <=> Aldehyde + NADH + H+ (R00623, EC 1.1.1.1). Catalysed by acetaldehyde dehydrogenase / alcohol dehydrogenase: adhE (IUZ65_011390).
